Cardiolipin Biosynthesis CL(18:2(9Z,12Z)/22:5(7Z,10Z,13Z,16Z,19Z)/20:2(11Z,14Z)/22:5(7Z,10Z,13Z,16Z,19Z)) (SMP0218769)

Organism: Homo sapiens
Category: Metabolic

Description:
Cardiolipin (CL) is an important component of the inner mitochondrial membrane where it constitutes about 20% of the total lipid composition. It is essential for the optimal function of numerous enzymes that are involved in mitochondrial energy metabolism (Wikipedia). Cardiolipin biosynthesis occurs mainly in the mitochondria, but there also exists an alternative synthesis route for CDP-diacylglycerol that takes place in the endoplasmic reticulum. This second route may supplement this pathway. All membrane-localized enzymes are coloured dark green in the image. First, dihydroxyacetone phosphate (or glycerone phosphate) from glycolysis is used by the cytosolic enzyme glycerol-3-phosphate dehydrogenase [NAD(+)] to synthesize sn-glycerol 3-phosphate. Second, the mitochondrial outer membrane enzyme glycerol-3-phosphate acyltransferase esterifies an acyl-group to the sn-1 position of sn-glycerol 3-phosphate to form 1-acyl-sn-glycerol 3-phosphate (lysophosphatidic acid or LPA). Third, the enzyme 1-acyl-sn-glycerol-3-phosphate acyltransferase converts LPA into phosphatidic acid (PA or 1,2-diacyl-sn-glycerol 3-phosphate) by esterifying an acyl-group to the sn-2 position of the glycerol backbone. PA is then transferred to the inner mitochondrial membrane to continue cardiolipin synthesis. Fourth, magnesium-dependent phosphatidate cytidylyltransferase catalyzes the conversion of PA into CDP-diacylglycerol. Fifth, CDP-diacylglycerol--glycerol-3-phosphate 3-phosphatidyltransferase synthesizes phosphatidylglycerophosphate (PGP). Sixth, phosphatidylglycerophosphatase and protein-tyrosine phosphatase dephosphorylates PGP to form phosphatidylglycerol (PG). Last, cardiolipin synthase catalyzes the synthesis of cardiolipin by transferring a phosphatidyl group from a second CDP-diacylglycerol to PG. It requires a divalent metal cation cofactor.

References:
PMID 16678169, PMID 21173190, PMID 22409430, PMID 16460752, PMID 24549054, PMID 7772607, PMID 14702039, PMID 17974005